Amino Acid Metabolism in Limosilactobacillus reuteri
Subsystem of Lreu_draft_3_refined_part03 (Lactobacillus_reuteri_MM41A_GEM), a genome-scale metabolic model of Limosilactobacillus reuteri. It holds 13 reactions and 13 genes.
The model file names no subsystems; reactions are grouped by the subsystem or pathway that their identifiers have in BiGG, VMH, KEGG or MetaCyc, so a group may be only a fragment of its pathway.

1. 2 hydroxy 3 methylbutanoate dehydrogenase
   3-Methyl-2-oxobutanoate + H+ + Nicotinamide adenine dinucleotide - reduced ⇌ 2 hydroxy 3 methyl butanoate + Nicotinamide adenine dinucleotide  (cytosol)
   Genes: MBLCLPDI_02031

2. 2 hydroxy 3 methylpentanoate dehydrogenase
   (S)-3-Methyl-2-oxopentanoate + H+ + Nicotinamide adenine dinucleotide - reduced ⇌ 2 hydroxy 3 methyl pentanoate + Nicotinamide adenine dinucleotide  (cytosol)
   Genes: MBLCLPDI_02031

3. L 2 hydroxyisocaproate dehydrogenase
   4-Methyl-2-oxopentanoate + H+ + Nicotinamide adenine dinucleotide - reduced ⇌ L 2 hydroxyisocaproate + Nicotinamide adenine dinucleotide  (cytosol)
   Genes: MBLCLPDI_02031 or MBLCLPDI_02068 or MBLCLPDI_01545 or MBLCLPDI_00210 or MBLCLPDI_00210 or lp_2349_missing or lp_0350_missing

4. acetyldiaminopimelate transaminase
   2-Oxoglutarate + H+ + N6 Acetyl LL 2 6 diaminoheptanedioate ⇌ N-Acetyl-L-2-amino-6-oxopimelate + L-Glutamate  (cytosol)
   Genes: MBLCLPDI_00832

5. aspartate transaminase
   4-Hydroxy-L-glutamate + 2-Oxoglutarate ⇌ D-4-Hydroxy-2-oxoglutarate + L-Glutamate  (cytosol)
   Genes: MBLCLPDI_00378

6. aspartate transaminase
   2-Oxoglutarate + L-Cysteine ⇌ L-Glutamate + Mercaptopyruvate  (cytosol)
   Genes: MBLCLPDI_00378

7. ornithine transacetylase, EC 2.3.1.35
   N2-Acetyl-L-ornithine + L-Glutamate ⇌ N-Acetyl-L-glutamate + L Ornithine  (cytosol)
   Genes: MBLCLPDI_00215 or MBLCLPDI_01856

8. 2 oxobutanoyl coa phosphotransacetylation
   2-Methylbutanoyl-CoA + Phosphate → 2 methylbutanoyl p + Coenzyme A  (cytosol)
   Genes: MBLCLPDI_00439

9. 2 methylbutanoyl p acyl kinase
   2 methylbutanoyl p + ADP → 2 methyl butanoic acid + ATP  (cytosol)
   Genes: LLMG_RS11480_missing or MBLCLPDI_00611

10. Isovaleryl coa phosphotransacetylation
   Isovaleryl-CoA + Phosphate → Coenzyme A + Isovaleryl phosphate  (cytosol)
   Genes: MBLCLPDI_00439

11. Isovaleryl p acyl kinase
   ADP + Isovaleryl phosphate → 3 methylbutanoic acid + ATP  (cytosol)
   Genes: LLMG_RS11480_missing or MBLCLPDI_00611

12. Isobutyryl phosphotransacetylase
   Isobutyryl-CoA + Phosphate → Coenzyme A + Isobutyryl phosphate  (cytosol)
   Genes: MBLCLPDI_00439

13. Isobutyryl p acyl kinase
   ADP + Isobutyryl phosphate → 2 methylpropanoic acid + ATP  (cytosol)
   Genes: LLMG_RS11480_missing or MBLCLPDI_00611